339862.0 (lanl/friendlyNets): Amino sugar and nucleotide sugar metabolism
Organism: Desulfosporosinus youngiae
9 reactions and 9 genes.
The model file names no subsystems; reactions are grouped by the subsystem or pathway that their identifiers have in BiGG, VMH, KEGG or MetaCyc, so a group may be only a fragment of its pathway.

1. UDP-N-acetylmuramate:NADP+ oxidoreductase (rxn02285_c0), EC 1.1.1.158, 1.3.1.98
   NADP + UDP-MurNAc <=> UDP-N-acetylglucosamine enolpyruvate + NADPH + H+  (cytosol)
   Genes: EHQ91542.1

2. Acetyl-CoA:D-glucosamine-1-phosphate N-acetyltransferase (rxn03638_c0), EC 2.3.1.157
   D-Glucosamine1-phosphate + Acetyl-CoA => N-Acetyl-D-glucosamine1-phosphate + CoA + H+  (cytosol)
   Genes: EHQ87302.1 and EHQ87302.1

3. UTP:N-acetyl-alpha-D-glucosamine-1-phosphate uridylyltransferase (rxn00293_c0), EC 2.7.7.23
   UTP + N-Acetyl-D-glucosamine1-phosphate => PPi + UDP-N-acetylglucosamine  (cytosol)
   Genes: EHQ87302.1 and EHQ87302.1

4. UDP-N-acetyl-D-glucosamine 2-epimerase (rxn00292_c0), EC 3.2.1.183, 5.1.3.14
   H2O + UDP-N-acetylglucosamine => N-Acetyl-D-mannosamine + UDP  (cytosol)
   Genes: EHQ92269.1 or EHQ87568.1

5. UDP-N-acetyl-D-glucosamine 2-epimerase (rxn00297_c0), EC 5.1.3.14
   UDP-N-acetylglucosamine <=> UDP-N-acetyl-D-mannosamine  (cytosol)
   Genes: EHQ92269.1 or EHQ87568.1

6. Phosphoenolpyruvate:UDP-N-acetyl-D-glucosamine 1-carboxyvinyl-transferase (rxn00461_c0), EC 2.5.1.7
   UDP-N-acetylglucosamine + Phosphoenolpyruvate => Phosphate + UDP-N-acetylglucosamine enolpyruvate  (cytosol)
   Genes: EHQ92257.1 or EHQ91541.1

7. UDP-N-acetyl-D-glucosamine:NAD+ 6-oxidoreductase (rxn00298_c0), EC 1.1.1.136
   H2O + 2 NAD + UDP-N-acetylglucosamine <=> UDP-N-acetyl-D-glucosaminouronate + 2 NADH + 3 H+  (cytosol)
   Genes: EHQ92013.1

8. UDP-N-acetyl-D-glucosamine 4-epimerase (rxn00295_c0), EC 5.1.3.2, 5.1.3.7
   UDP-N-acetylglucosamine => UDP-N-acetyl-D-galactosamine  (cytosol)

9. D-Glucosamine 1-phosphate 1,6-phosphomutase (rxn01485_c0), EC 5.4.2.10
   D-Glucosamine1-phosphate <=> D-Glucosamine phosphate  (cytosol)
   Genes: EHQ90043.1 or EHQ87575.1